One subsystem of Path2Models BMID000000141906, a genome-scale metabolic model of Aggregatibacter actinomycetemcomitans serotype C (strain D11S-1): 3 reactions and 3 genes.
The model assigns no subsystems; reactions are grouped by the KEGG pathway of their KEGG reaction, so a group may be only a fragment of its pathway. Arrows are two-way because the pipeline did not curate directions.

reaction | equation | compartment | EC | gene rule | PMID
L-Valine:2-oxoglutarate aminotransferase | 3-methyl-2-oxobutanoate + L-glutamate ⇌ L-valine zwitterion + 2-oxoglutarate | intracellular | 2.6.1.42, 2.6.1.6 | D11S_1112 or D11S_2017 or MetaCyc_GJBF_1111_MONOMER | -
L-Isoleucine:2-oxoglutarate aminotransferase | 2-oxoglutarate + L-isoleucine zwitterion ⇌ (S)-3-methyl-2-oxovalerate + L-glutamate | intracellular | 2.6.1.42, 2.6.1.67 | D11S_1112 or MetaCyc_GJBF_1111_MONOMER | -
L-Leucine:2-oxoglutarate aminotransferase | 4-methyl-2-oxopentanoate + L-glutamate ⇌ L-leucine zwitterion + 2-oxoglutarate | intracellular | 2.6.1.42, 2.6.1.6, 2.6.1.67 | D11S_1112 or MetaCyc_GJBF_1111_MONOMER | -

Genes: D11S_1112, D11S_2017, MetaCyc_GJBF_1111_MONOMER

Subsystem: Glucosinolate biosynthesis